Reactions with no subsystem in Paraclostridium bifermentans (part 1 of 2)
Subsystem of 1490.0 (lanl/friendlyNets), a genome-scale metabolic model of Paraclostridium bifermentans. It holds 214 reactions and 201 genes.

reaction | equation | compartment | EC | gene rule | PMID
(S,S)-Butane-2,3-diol:NAD+ oxidoreductase | NAD + (S,S)-2,3-Butanediol ⇌ NADH + (S)-Acetoin + H+ | cytosol | - | WP_150886057.1 | -
DNA replication | → DNA replication | cytosol | - | (WP_150887023.1 and WP_025161510.1 and WP_150886640.1 and (WP_150886666.1 or WP_021429220.1 or KXZ80_RS15970) and WP_150886695.1 and WP_142730431.1 and WP_150886773.1 and KXZ80_RS01080 and WP_150886991.1 and WP_150886356.1 and WP_150886774.1 and WP_021429960.1 and WP_021428071.1 and WP_150887017.1 and WP_021430405.1) or WP_025162224.1 or KXZ80_RS03860 or WP_150886171.1 | -
biomass | 0.00719528 Siroheme + 0.00719528 Mn2+ + 0.00309563 glycerol teichoic acid (n=45), linked, unsubstituted + 0.0251172 Phosphatidylglycerol dioctadecanoyl + 0.00719528 Sulfate + 0.00309563 Stearoyllipoteichoic acid (n=24), linked, glucose substituted + 0.0251172 phosphatidylethanolamine dioctadecanoyl + 0.00719528 Fe2+ + 0.00719528 Heme + 0.0251172 Stearoylcardiolipin (B. subtilis) + 0.00309563 Stearoyllipoteichoic acid (n=24), linked, N-acetyl-D-glucosamine + 0.00309563 glycerol teichoic acid (n=45), linked, D-ala substituted + 0.00309563 tcam + 0.00719528 Zn2+ + 0.307716 L-Valine + 0.270429 L-Isoleucine + 0.00309563 glycerol teichoic acid (n=45), linked, glucose substituted + 0.0116907 dGTP + 0.00719528 S-Adenosyl-L-methionine + 0.409331 Glycine + 0.176189 L-Phenylalanine + RNA transcription + Protein biosynthesis + 0.161028 L-Proline + 0.00719528 Calomide + 0.00719528 Tetrahydrofolate + 0.00719528 FAD + 0.0544956 L-Tryptophan + 0.0151845 TTP + 0.0424026 GTP + 0.11104 L-Tyrosine + 0.186842 L-Threonine + 0.00309563 Stearoyllipoteichoic acid (n=24), linked, unsubstituted + 0.267561 L-Alanine + 0.0261242 CTP + 0.261005 L-Glutamine + 41.2914 ATP + 0.00719528 NADP + 0.056954 L-Cysteine + 0.00719528 BIOT + 0.193398 L-Arginine + 0.00719528 Putrescine + 0.34746 L-Leucine + 0.00719528 UDP-N-acetylglucosamine + 0.00719528 CoA + 0.00719528 ACP + 0.00719528 Spermidine + 0.148326 L-Aspartate + 0.00719528 TPP + 0.00719528 Mg + 0.00309563 Bactoprenyl diphosphate + 0.00719528 NAD + DNA replication + 0.261005 L-Glutamate + 0.00309563 Peptidoglycan polymer (n subunits) + 0.0151845 dATP + 0.00719528 FMN + 0.00719528 Ca2+ + 0.00719528 K+ + 0.216753 L-Serine + 0.00719528 GSH + 0.00719528 Menaquinone 8 + 0.148326 L-Asparagine + 41.257 H+ + 0.00309563 Stearoyllipoteichoic acid (n=24), linked, D-alanine substituted + 0.0819482 L-Histidine + 0.113498 L-Methionine + 0.00719528 Cl- + 0.0116907 dCTP + 0.00719528 Riboflavin + 0.0282247 UTP + 0.00719528 5-Methyltetrahydrofolate + 0.00719528 fe3 + 0.323695 L-Lysine + 0.00719528 10-Formyltetrahydrofolate + 0.00719528 Ubiquinone-8 + 0.00719528 Co2+ + 0.00719528 Cu2+ + 0.00719528 Pyridoxal phosphate + 0.00719528 2-Demethylmenaquinone 8 → Biomass + 0.00719528 Cobinamide + 41.2498 Phosphate + 0.00719528 apo-ACP + 0.00719528 Dimethylbenzimidazole + 41.257 ADP + 0.0123825 Peptidoglycan polymer (n-1 subunits) + 45.354 H2O + 0.184897 PPi | cytosol | - | - | -
Peptidoglycan subunit synthesis | Peptidoglycan polymer (n-1 subunits) + Undecaprenyl-diphospho-N-acetylmuramoyl--N-acetylglucosamine-L-ala-D-glu-meso-2-6-diaminopimeloyl-D-ala-D-ala ⇌ Bactoprenyl diphosphate + Peptidoglycan polymer (n subunits) | cytosol | - | WP_021429962.1 or WP_150885770.1 or WP_150886914.1 | -
Teichoic acid (glucose substituted) export | Prenol-45n teichoic acid-glucose substituted + Peptidoglycan polymer (n-1 subunits) → H+ + Undecaprenylphosphate + glycerol teichoic acid (n=45), linked, glucose substituted | cytosol | 3.6.3.40 | - | -
Teichoic acid (unsubstituted) export | Prenol-45n teichoic acid + Peptidoglycan polymer (n-1 subunits) → H+ + Undecaprenylphosphate + glycerol teichoic acid (n=45), linked, unsubstituted | cytosol | 3.6.3.40 | - | -
Teichoic acid (D-alanine substituted) export | Prenol-45n teichoic acid-alanine substituted + Peptidoglycan polymer (n-1 subunits) → H+ + Undecaprenylphosphate + glycerol teichoic acid (n=45), linked, D-ala substituted | cytosol | 3.6.3.40 | - | -
aminopeptidase | gly-asp-L + H2O ⇌ Glycine + L-Aspartate | cytosol | 3.4.13.18 | WP_051170643.1 or WP_150885143.1 or WP_150885251.1 or WP_150886281.1 or WP_150885979.1 or WP_021428213.1 | -
Gly-Phe aminopeptidase | Gly-Phe + H2O ⇌ L-Phenylalanine + Glycine | cytosol | 3.4.11.2 | WP_051170643.1 or WP_150885143.1 or WP_150885251.1 or WP_150886281.1 or WP_150885979.1 or WP_021428213.1 | -
aminopeptidase | L-alanylglycine + H2O ⇌ L-Alanine + Glycine | cytosol | 3.4.13.18 | WP_051170643.1 or WP_150885143.1 or WP_150885251.1 or WP_150886281.1 or WP_150885979.1 or WP_021428213.1 | -
Gly-Try aminopeptidase | Gly-Tyr + H2O ⇌ L-Tyrosine + Glycine | cytosol | 3.4.11.2 | WP_051170643.1 or WP_150885143.1 or WP_150885251.1 or WP_150886281.1 or WP_150885979.1 or WP_021428213.1 | -
aminopeptidase | Gly-Gln + H2O ⇌ Glycine + L-Glutamine | cytosol | 3.4.13.18 | WP_051170643.1 or WP_150885143.1 or WP_150885251.1 or WP_150886281.1 or WP_150885979.1 or WP_021428213.1 | -
Gly-Cys aminopeptidase | Gly-Cys + H2O ⇌ Glycine + L-Cysteine | cytosol | 3.4.11.2 | WP_051170643.1 or WP_150885143.1 or WP_150885251.1 or WP_150886281.1 or WP_150885979.1 or WP_021428213.1 | -
methionyl aminopeptidase | gly-glu-L + H2O ⇌ L-Glutamate + Glycine | cytosol | - | WP_051170643.1 or WP_150885143.1 or WP_150885251.1 or WP_150886281.1 or WP_150885979.1 or WP_021428213.1 | -
10-Formyltetrahydrofolate:L-glutamate ligase (ADP-forming) | L-Glutamate + 10-Formyltetrahydrofolate + ATP → 10-Formyl-THF-L-glutamate + ADP + Phosphate + H+ | cytosol | 6.3.2.12, 6.3.2.17 | WP_150886670.1 and WP_150886670.1 | -
methionyl aminopeptidase | ala-L-glu-L + H2O ⇌ L-Glutamate + L-Alanine | cytosol | - | WP_051170643.1 or WP_150885143.1 or WP_150885251.1 or WP_150886281.1 or WP_150885979.1 or WP_021428213.1 | -
methionyl aminopeptidase | ala-L-Thr-L + H2O ⇌ L-Threonine + L-Alanine | cytosol | - | WP_051170643.1 or WP_150885143.1 or WP_150885251.1 or WP_150886281.1 or WP_150885979.1 or WP_021428213.1 | -
aminopeptidase | Ala-Gln + H2O ⇌ L-Alanine + L-Glutamine | cytosol | 3.4.13.18 | WP_051170643.1 or WP_150885143.1 or WP_150885251.1 or WP_150886281.1 or WP_150885979.1 or WP_021428213.1 | -
aminopeptidase | ala-L-asp-L + H2O ⇌ L-Alanine + L-Aspartate | cytosol | 3.4.13.18 | WP_051170643.1 or WP_150885143.1 or WP_150885251.1 or WP_150886281.1 or WP_150885979.1 or WP_021428213.1 | -
aminopeptidase | Ala-His + H2O ⇌ L-Alanine + L-Histidine | cytosol | 3.4.13.18 | WP_051170643.1 or WP_150885143.1 or WP_150885251.1 or WP_150886281.1 or WP_150885979.1 or WP_021428213.1 | -
methionyl aminopeptidase | met-L-ala-L + H2O + H+ ⇌ L-Alanine + L-Methionine | cytosol | - | WP_051170643.1 or WP_150885143.1 or WP_150885251.1 or WP_150886281.1 or WP_150885979.1 or WP_021428213.1 | -
aminopeptidase | Gly-Met + H2O ⇌ Glycine + L-Methionine | cytosol | 3.4.13.18 | WP_051170643.1 or WP_150885143.1 or WP_150885251.1 or WP_150886281.1 or WP_150885979.1 or WP_021428213.1 | -
Gly-Leu aminopeptidase | Gly-Leu + H2O ⇌ Glycine + L-Leucine | cytosol | 3.4.11.2 | WP_051170643.1 or WP_150885143.1 or WP_150885251.1 or WP_150886281.1 or WP_150885979.1 or WP_021428213.1 | -
methionyl aminopeptidase | gly-asn-L + H2O ⇌ Glycine + L-Asparagine | cytosol | - | WP_051170643.1 or WP_150885143.1 or WP_150885251.1 or WP_150886281.1 or WP_150885979.1 or WP_021428213.1 | -
Lysophospholipase L1 (2-acylglycerophosphoethanolamine, n-C16:1) (periplasm) | 1-Acyl-sn-glycero-3-phosphoethanolamine hexadec-9-enoyl + H2O ⇌ Glycerophosphoethanolamine + hexadecenoate + H+ | cytosol | 3.1.1.5 | WP_150885255.1 | -
Lysophospholipase L2 (2-acylglycerophosphoethanolamine, n-C12:0) | 2-Acyl-sn-glycero-3-phosphoethanolamine dodecanoyl + H2O ⇌ H+ + Glycerophosphoethanolamine + ddca | cytosol | 3.1.1.5 | WP_150885255.1 | -
Lysophospholipase L1 (2-acylglycerophosphoethanolamine, n-C18:1) (periplasm) | L-2-Lysophosphatidylethanolamine + H2O ⇌ H+ + Glycerophosphoethanolamine + octadecenoate | cytosol | 3.1.1.5 | WP_150885255.1 | -
Lysophospholipase L2 (2-acylglycerophosphoethanolamine, n-C16:0) | 2-Acyl-sn-glycero-3-phosphoethanolamine (n-C16:0) + H2O ⇌ Palmitate + H+ + Glycerophosphoethanolamine | cytosol | 3.1.1.5 | WP_150885255.1 | -
Lysophospholipase L1 (2-acylglycerophosphotidate, n-C16:0) (periplasm) | 1-hexadecanoyl-sn-glycerol 3-phosphate + H2O ⇌ 2 H+ + Glycerol-3-phosphate + Palmitate | cytosol | 3.1.1.5 | WP_150885255.1 | -
isopentadecanoyl-CDPdiacylglycerol:sn-glycerol-3-phosphate 3-phosphatidyltransferase | Glycerol-3-phosphate + CDP-1,2-diisopentadecanoylglycerol ⇌ Diisopentadecanoylphosphatidylglycerophosphate + CMP | cytosol | 2.7.8.5 | pgsA | -
Lysophospholipase L2 (2-acylglycerophosphotidate, n-C12:0) | 2-dodecanoyl-sn-glycerol 3-phosphate + H2O ⇌ ddca + 2 H+ + Glycerol-3-phosphate | cytosol | 3.1.1.5 | WP_150885255.1 | -
Lysophospholipase L1 (2-acylglycerophosphotidate, n-C12:0) (periplasm) | 1-dodecanoyl-sn-glycerol 3-phosphate + H2O ⇌ H+ + Glycerol-3-phosphate + ddca | cytosol | 3.1.1.5 | WP_150885255.1 | -
Lysophospholipase L2 (2-acylglycerophosphotidate, n-C18:1) | 2-octadec-11-enoyl-sn-glycerol 3-phosphate + H2O ⇌ octadecenoate + 2 H+ + Glycerol-3-phosphate | cytosol | 3.1.1.5 | WP_150885255.1 | -
Lysophospholipase L1 (2-acylglycerophosphotidate, n-C18:1) (periplasm) | 1-octadec-11-enoyl-sn-glycerol 3-phosphate + H2O ⇌ 2 H+ + Glycerol-3-phosphate + octadecenoate | cytosol | 3.1.1.5 | WP_150885255.1 | -
anteisopentadecanoyl-CDPdiacylglycerol:sn-glycerol-3-phosphate 3-phosphatidyltransferase | CDP-1,2-dianteisopentadecanoylglycerol + Glycerol-3-phosphate ⇌ Dianteisopentadecanoylphosphatidylglycerophosphate + CMP | cytosol | 2.7.8.5 | pgsA | -
Phosphatidylglycerol synthase (n-C16:0) | CDP-1,2-dihexadecanoylglycerol + Glycerol-3-phosphate ⇌ Phosphatidylglycerophosphate dihexadecanoyl + CMP | cytosol | 2.7.8.5 | pgsA | -
Phosphatidylglycerol synthase (n-C18:1) | CDP-1,2-dioctadec-11-enoylglycerol + Glycerol-3-phosphate ⇌ Phosphatidylglycerophosphate dioctadec-11-enoyl + CMP | cytosol | 2.7.8.5 | pgsA | -
Lysophospholipase L2 (2-acylglycerophosphotidate, n-C18:0) | 2-octadecanoyl-sn-glycerol 3-phosphate + H2O ⇌ ocdca + 2 H+ + Glycerol-3-phosphate | cytosol | 3.1.1.5 | WP_150885255.1 | -
Lysophospholipase L1 (2-acylglycerophosphotidate, n-C18:0) (periplasm) | 1-octadecanoyl-sn-glycerol 3-phosphate + H2O ⇌ H+ + Glycerol-3-phosphate + ocdca | cytosol | 3.1.1.5 | WP_150885255.1 | -
isohexadecanoyl-CDPdiacylglycerol:sn-glycerol-3-phosphate 3-phosphatidyltransferase | Glycerol-3-phosphate + CDP-1,2-diisohexadecanoylglycerol ⇌ Diisohexadecanoylphosphatidylglycerophosphate + CMP | cytosol | 2.7.8.5 | pgsA | -
Lysophospholipase L2 (2-acylglycerophosphotidate, n-C16:1) | 2-hexadec-9-enoyl-sn-glycerol 3-phosphate + H2O ⇌ 2 H+ + Glycerol-3-phosphate + hexadecenoate | cytosol | 3.1.1.5 | WP_150885255.1 | -
glycerol-3-phosphate acyltransferase (C12:0) | Glycerol-3-phosphate + Dodecanoyl-ACP → ACP + 1-dodecanoyl-sn-glycerol 3-phosphate | cytosol | 2.3.1.15 | WP_021429992.1 or acpP | -
acyl-[acyl-carrier-protein] synthetase  (n-C16:1) | ATP + ACP + hexadecenoate → Hexadecenoyl-ACP + PPi + AMP + 2 H+ | cytosol | 6.2.1.20 | WP_021429992.1 or acpP | -
laurate-[acyl-carrier-protein] ligase | ATP + ddca + ACP → PPi + AMP + H+ + Dodecanoyl-ACP | cytosol | 6.2.1.20 | WP_021429992.1 or acpP | -
acyl-[acyl-carrier-protein] synthetase  (n-C14:1) | ATP + ACP + tetradecenoate → PPi + AMP + 2 H+ + Tetradecenoyl-ACP | cytosol | 6.2.1.20 | WP_021429992.1 or acpP | -
glycerol-3-phosphate acyltransferase (C14:1) | Tetradecenoyl-ACP + 2 H+ + Glycerol-3-phosphate → ACP + 1-tetradec-7-enoyl-sn-glycerol 3-phosphate | cytosol | 2.3.1.15 | WP_021429992.1 or acpP | -
Lysophospholipase L1 (2-acylglycerophosphotidate, n-C14:1) (periplasm) | 1-tetradec-7-enoyl-sn-glycerol 3-phosphate + H2O → tetradecenoate + 2 H+ + Glycerol-3-phosphate | cytosol | 3.1.1.5 | WP_150885255.1 | -
Phosphatidylglycerol synthase (n-C18:0) | Glycerol-3-phosphate + CDP-1,2-dioctadecanoylglycerol ⇌ Phosphatidylglycerophosphate dioctadecanoyl + CMP | cytosol | 2.7.8.5 | pgsA | -
phosphatidylglycerol phosphate phosphatase (n-C18:0) | H2O + Phosphatidylglycerophosphate dioctadecanoyl → Phosphate + H+ + Phosphatidylglycerol dioctadecanoyl | cytosol | 3.1.3.27 | - | -
stearoyl-cardiolipin synthase | 2 Phosphatidylglycerol dioctadecanoyl → Glycerol + Stearoylcardiolipin (B. subtilis) | cytosol | - | - | -
Lysophospholipase L2 (2-acylglycerophosphotidate, n-C16:0) | 2-hexadecanoyl-sn-glycerol 3-phosphate + H2O ⇌ 2 H+ + Glycerol-3-phosphate + Palmitate | cytosol | 3.1.1.5 | WP_150885255.1 | -
Phosphatidylglycerol synthase (n-C14:1) | Glycerol-3-phosphate + CDP-1,2-ditetradec-7-enoylglycerol ⇌ Phosphatidylglycerophosphate ditetradec-7-enoyl + CMP | cytosol | 2.7.8.5 | pgsA | -
Lysophospholipase L2 (2-acylglycerophosphotidate, n-C14:0) | 2-tetradecanoyl-sn-glycerol 3-phosphate + H2O ⇌ 2 H+ + Glycerol-3-phosphate + Myristic acid | cytosol | 3.1.1.5 | WP_150885255.1 | -
Glycerophosphodiester phosphodiesterase (Glycerophosphoserine) | Glycerophosphoserine + H2O ⇌ L-Serine + H+ + Glycerol-3-phosphate | cytosol | 3.1.4.46 | WP_150886872.1 | -
Phosphatidylserine syntase (n-C18:0) | L-Serine + CDP-1,2-dioctadecanoylglycerol → CMP + 2 H+ + phosphatidylserine dioctadecanoyl | cytosol | 2.7.8.8 | - | -
Phosphatidylserine decarboxylase (n-C18:0) | phosphatidylserine dioctadecanoyl + 2 H+ → CO2 + phosphatidylethanolamine dioctadecanoyl | cytosol | 4.1.1.65 | - | -
anteisoheptadecanoyl-CDPdiacylglycerol:sn-glycerol-3-phosphate 3-phosphatidyltransferase | Glycerol-3-phosphate + CDP-1,2-dianteisoheptadecanoylglycerol ⇌ Dianteisoheptadecanoylphosphatidylglycerophosphate + CMP | cytosol | 2.7.8.5 | pgsA | -
Phosphatidylglycerol synthase (n-C14:0) | CDP-1,2-ditetradecanoylglycerol + Glycerol-3-phosphate ⇌ Phosphatidylglycerophosphate ditetradecanoyl + CMP | cytosol | 2.7.8.5 | pgsA | -
isoheptadecanoyl-CDPdiacylglycerol:sn-glycerol-3-phosphate 3-phosphatidyltransferase | CDP-1,2-diisoheptadecanoylglycerol + Glycerol-3-phosphate ⇌ Diisoheptadecanoylphosphatidylglycerophosphate + CMP | cytosol | 2.7.8.5 | pgsA | -
glycerol-3-phosphate acyltransferase (C16:0) | Palmitoyl-ACP + 2 H+ + Glycerol-3-phosphate → ACP + 1-hexadecanoyl-sn-glycerol 3-phosphate | cytosol | 2.3.1.15 | WP_021429992.1 or acpP | -
Lysophospholipase L1 (2-acylglycerophosphotidate, n-C16:1) (periplasm) | 1-hexadec-9-enoyl-sn-glycerol 3-phosphate + H2O ⇌ 2 H+ + Glycerol-3-phosphate + hexadecenoate | cytosol | 3.1.1.5 | WP_150885255.1 | -
isotetradecanoyl-CDPdiacylglycerol:sn-glycerol-3-phosphate 3-phosphatidyltransferase | Glycerol-3-phosphate + CDP-1,2-diisotetradecanoylglycerol ⇌ Diisotetradecanoylphosphatidylglycerophosphate + CMP | cytosol | 2.7.8.5 | pgsA | -
Lysophospholipase L1 (2-acylglycerophosphotidate, n-C14:0) (periplasm) | H2O + 1-tetradecanoyl-sn-glycerol 3-phosphate ⇌ H+ + Glycerol-3-phosphate + Myristic acid | cytosol | 3.1.1.5 | WP_150885255.1 | -
Phosphatidylglycerol synthase (n-C12:0) | Glycerol-3-phosphate + CDP-1,2-didodecanoylglycerol ⇌ Phosphatidylglycerophosphate didodecanoyl + CMP | cytosol | 2.7.8.5 | pgsA | -
Phosphatidylglycerol synthase (n-C16:1) | Glycerol-3-phosphate + CDP-1,2-dihexadec-9-enoylglycerol ⇌ Phosphatidylglycerophosphate dihexadec-9-enoyl + CMP | cytosol | 2.7.8.5 | pgsA | -
Lysophospholipase L2 (2-acylglycerophosphoethanolamine, n-C14:0) | 2-Acyl-sn-glycero-3-phosphoethanolamine tetradecanoyl + H2O ⇌ Myristic acid + H+ + Glycerophosphoethanolamine | cytosol | 3.1.1.5 | WP_150885255.1 | -
Lysophospholipase L2 (2-acylglycerophosphoethanolamine, n-C18:1) | 2-Acyl-sn-glycero-3-phosphoethanolamine octadec-11-enoyl + H2O ⇌ H+ + Glycerophosphoethanolamine + octadecenoate | cytosol | 3.1.1.5 | WP_150885255.1 | -
Lysophospholipase L2 (2-acylglycerophosphoethanolamine, n-C18:0) | 2-Acyl-sn-glycero-3-phosphoethanolamine (n-C18:0) + H2O ⇌ H+ + Glycerophosphoethanolamine + ocdca | cytosol | 3.1.1.5 | WP_150885255.1 | -
Lysophospholipase L1 (2-acylglycerophosphoethanolamine, n-C14:0) (periplasm) | 1-Acyl-sn-glycero-3-phosphoethanolamine tetradecanoyl + H2O ⇌ H+ + Glycerophosphoethanolamine + Myristic acid | cytosol | 3.1.1.5 | WP_150885255.1 | -
Lysophospholipase L1 (2-acylglycerophosphoethanolamine, n-C12:0) (periplasm) | 1-Acyl-sn-glycero-3-phosphoethanolamine dodecanoyl + H2O ⇌ H+ + Glycerophosphoethanolamine + ddca | cytosol | 3.1.1.5 | WP_150885255.1 | -
Lysophospholipase L1 (2-acylglycerophosphoethanolamine, n-C16:0) (periplasm) | 1-Acyl-sn-glycero-3-phosphoethanolamine hexadecanoyl + H2O ⇌ H+ + Palmitate + Glycerophosphoethanolamine | cytosol | 3.1.1.5 | WP_150885255.1 | -
Lysophospholipase L1 (2-acylglycerophosphoglycerol, n-C16:0) (periplasm) | 1-Acyl-sn-glycero-3-phosphoglycerol hexadecanoyl + H2O ⇌ H+ + Palmitate + Glycerophosphoglycerol | cytosol | 3.1.1.5 | WP_150885255.1 | -
Lysophospholipase L2 (2-acylglycerophosphoglycerol, n-C16:0) | 2-Acyl-sn-glycero-3-phosphoglycerol hexadecanoyl + H2O ⇌ H+ + Palmitate + Glycerophosphoglycerol | cytosol | 3.1.1.5 | WP_150885255.1 | -
Glycerophosphodiester phosphodiesterase (Glycerophosphoglycerol) | Glycerophosphoglycerol + H2O → Glycerol + H+ + Glycerol-3-phosphate | cytosol | 3.1.4.46 | WP_150886872.1 | -
Lysophospholipase L1 (2-acylglycerophosphoglycerol, n-C16:1) (periplasm) | 1-Acyl-sn-glycero-3-phosphoglycerol hexadec-9-enoyl + H2O ⇌ H+ + Glycerophosphoglycerol + hexadecenoate | cytosol | 3.1.1.5 | WP_150885255.1 | -
Lysophospholipase L2 (2-acylglycerophosphoglycerol, n-C12:0) | 2-Acyl-sn-glycero-3-phosphoglycerol dodecanoyl + H2O ⇌ H+ + ddca + Glycerophosphoglycerol | cytosol | 3.1.1.5 | WP_150885255.1 | -
Lysophospholipase L1 (2-acylglycerophosphoglycerol, n-C12:0) (periplasm) | 1-Acyl-sn-glycero-3-phosphoglycerol dodecanoyl + H2O ⇌ H+ + ddca + Glycerophosphoglycerol | cytosol | 3.1.1.5 | WP_150885255.1 | -
Lysophospholipase L1 (2-acylglycerophosphoglycerol, n-C18:0) (periplasm) | 1-Acyl-sn-glycero-3-phosphoglycerol octadecanoyl + H2O ⇌ H+ + ocdca + Glycerophosphoglycerol | cytosol | 3.1.1.5 | WP_150885255.1 | -
Lysophospholipase L2 (2-acylglycerophosphoglycerol, n-C18:0) | 2-Acyl-sn-glycero-3-phosphoglycerol octadecanoyl + H2O ⇌ H+ + ocdca + Glycerophosphoglycerol | cytosol | 3.1.1.5 | WP_150885255.1 | -
Lysophospholipase L1 (2-acylglycerophosphoglycerol, n-C14:1) (periplasm) | 1-Acyl-sn-glycero-3-phosphoglycerol tetradec-7-enoyl + H2O ⇌ H+ + Glycerophosphoglycerol + tetradecenoate | cytosol | 3.1.1.5 | WP_150885255.1 | -
Lysophospholipase L2 (2-acylglycerophosphoglycerol, n-C14:0) | 2-Acyl-sn-glycero-3-phosphoglycerol tetradecanoyl + H2O ⇌ H+ + Glycerophosphoglycerol + Myristic acid | cytosol | 3.1.1.5 | WP_150885255.1 | -
Lysophospholipase L2 (2-acylglycerophosphoglycerol, n-C18:1) | 2-Acyl-sn-glycero-3-phosphoglycerol octadec-11-enoyl + H2O ⇌ H+ + Glycerophosphoglycerol + octadecenoate | cytosol | 3.1.1.5 | WP_150885255.1 | -
Lysophospholipase L1 (2-acylglycerophosphoglycerol, n-C14:0) (periplasm) | 1-Acyl-sn-glycero-3-phosphoglycerol tetradecanoyl + H2O ⇌ H+ + Glycerophosphoglycerol + Myristic acid | cytosol | 3.1.1.5 | WP_150885255.1 | -
Lysophospholipase L1 (2-acylglycerophosphoglycerol, n-C18:1) (periplasm) | 1-Acyl-sn-glycero-3-phosphoglycerol octadec-11-enoyl + H2O ⇌ H+ + Glycerophosphoglycerol + octadecenoate | cytosol | 3.1.1.5 | WP_150885255.1 | -
Lysophospholipase L2 (2-acylglycerophosphoglycerol, n-C16:1) | 2-Acyl-sn-glycero-3-phosphoglycerol hexadec-9-enoyl + H2O ⇌ H+ + Glycerophosphoglycerol + hexadecenoate | cytosol | 3.1.1.5 | WP_150885255.1 | -
Lysophospholipase L2 (2-acylglycerophosphoethanolamine, n-C16:1) | 2-Acyl-sn-glycero-3-phosphoethanolamine hexadec-9-enoyl + H2O ⇌ H+ + Glycerophosphoethanolamine + hexadecenoate | cytosol | 3.1.1.5 | WP_150885255.1 | -
Lysophospholipase L1 (2-acylglycerophosphoethanolamine, n-C14:1) (periplasm) | 1-Acyl-sn-glycero-3-phosphoethanolamine tetradec-7-enoyl + H2O ⇌ H+ + Glycerophosphoethanolamine + tetradecenoate | cytosol | 3.1.1.5 | WP_150885255.1 | -
1-tetradecanoyl-sn-glycerol 3-phosphate O-acyltransferase (n-C14:0) | Myristoyl-ACP + 1-tetradecanoyl-sn-glycerol 3-phosphate + H+ → ACP + 1,2-ditetradecanoyl-sn-glycerol 3-phosphate | cytosol | 2.3.1.51 | WP_142731096.1 or WP_150885474.1 | -
CDP-diacylglycerol synthetase (n-C14:0) | CTP + 1,2-ditetradecanoyl-sn-glycerol 3-phosphate → PPi + H+ + CDP-1,2-ditetradecanoylglycerol | cytosol | 2.7.7.41 | KXZ80_RS11275 | -
12-methyl-3-hydroxy-tetra-decanoyl-ACP hydro-lyase | 12-methyl-3-hydroxy-tetra-decanoyl-ACP ⇌ 12-methyl-trans-tetra-dec-2-enoyl-ACP + H2O | cytosol | 4.2.1.0 | fabZ | -
diacylglycerol kinase (n-C14:1) | 1,2-Diacyl-sn-glycerol ditetradec-7-enoyl + ATP → 1,2-ditetradec-7-enoyl-sn-glycerol 3-phosphate + ADP | cytosol | 2.7.1.107 | WP_021429952.1 | -
CDP-diacylglycerol synthetase (n-C14:1) | CTP + 1,2-ditetradec-7-enoyl-sn-glycerol 3-phosphate → CDP-1,2-ditetradec-7-enoylglycerol + PPi + H+ | cytosol | 2.7.7.41 | KXZ80_RS11275 | -
anteisoheptadecanoyl-Diacylglycerol kinase | 1,2-Dianteisoheptadecanoyl-sn-glycerol + ATP ⇌ 1,2-dianteisoheptadecanoyl-sn-glycerol 3-phosphate + ADP | cytosol | 2.7.1.107 | WP_021429952.1 | -
anteisoheptadecanoyl-phosphatidate cytidylyltransferase | CTP + 1,2-dianteisoheptadecanoyl-sn-glycerol 3-phosphate → CDP-1,2-dianteisoheptadecanoylglycerol + PPi + H+ | cytosol | 2.7.7.41 | KXZ80_RS11275 | -
NADH dehydrogenase (menaquinone-8 & 0 protons) | Menaquinone 8 + NADH + H+ → Menaquinol 8 + NAD | cytosol | 1.6.5.3 | WP_150885129.1 or WP_021428664.1 | -
7-methyl-3-hydroxy-octanoyl-ACP hydro-lyase | 7-methyl-3-hydroxy-octanoyl-ACP ⇌ 7-methyl-trans-oct-2-enoyl-ACP + H2O | cytosol | 4.2.1.0 | fabZ | -
quinone reductase | 2-Demethylmenaquinone 8 + NADH + H+ → 2-Demethylmenaquinol 8 + NAD | cytosol | 1.6.5.2, 1.6.5.3 | WP_150885129.1 or WP_021428664.1 | -
NAD kinase (dTTP) | TTP + NAD → dTDP + NADP + H+ | cytosol | 2.7.1.23 | WP_021428657.1 | -
methionyl aminopeptidase | gly-pro-L + H2O → L-Proline + Glycine | cytosol | - | WP_051170643.1 or WP_150885143.1 or WP_150885251.1 or WP_150886281.1 or WP_150885979.1 or WP_021428213.1 | -
N-Acetyl-D-glucosamine(anhydrous)N-Acetylmuramyl-tetrapeptide beta -1,4-N-acetylglucosaminidase | N-Acetyl-D-glucosamine(anhydrous)N-Acetylmuramyl-tetrapeptide + H2O ⇌ N-Acetyl-D-glucosamine + 1,6-anhydrous-N-Acetylmuramyl-tetrapeptide | cytosol | - | WP_191973529.1 | -
anhydrous-N-Acetylmuramyl-tetrapeptide amidase | H2O + 1,6-anhydrous-N-Acetylmuramyl-tetrapeptide ⇌ L-alanine-D-glutamate-meso-2,6-diaminoheptanedioate-D-alanine + 1,6-anhydrous-N-Acetylmuramate | cytosol | - | WP_150886134.1 or cwlD or WP_150886224.1 or WP_021430574.1 or WP_021429313.1 or WP_142729781.1 or WP_150886915.1 or WP_021428566.1 or WP_025161902.1 or WP_191973565.1 or WP_150885928.1 or WP_150885825.1 or WP_150886172.1 or WP_142730448.1 or WP_150886173.1 or WP_150887312.1 or WP_191973536.1 or WP_150885213.1 | -
N-Acetyl-D-glucosamine(anhydrous)N-Acetylmuramyl-tetrapeptide amidase | H2O + N-Acetyl-D-glucosamine(anhydrous)N-Acetylmuramyl-tetrapeptide ⇌ L-alanine-D-glutamate-meso-2,6-diaminoheptanedioate-D-alanine + N-Acetyl-D-glucosamine(anhydrous)N-Acetylmuramic acid | cytosol | - | WP_150886134.1 or cwlD or WP_150886224.1 or WP_021430574.1 or WP_021429313.1 or WP_142729781.1 or WP_150886915.1 or WP_021428566.1 or WP_025161902.1 or WP_191973565.1 or WP_150885928.1 or WP_150885825.1 or WP_150886172.1 or WP_142730448.1 or WP_150886173.1 or WP_150887312.1 or WP_191973536.1 or WP_150885213.1 | -